Biotin metabolism in Streptococcus agalactiae CNCTC 10/84
Subsystem of 1427374.3 (emmamglass/Bacterial_Pathogens_GENRE_Database), a genome-scale metabolic model of Streptococcus agalactiae CNCTC 10/84. It holds 4 reactions and 4 genes.
The model file names no subsystems; reactions are grouped by the subsystem or pathway that their identifiers have in BiGG, VMH, KEGG or MetaCyc, so a group may be only a fragment of its pathway.
Gene identifiers with a prefix, such as mbac:BN1209_0393, appear to be sequence matches in KEGG and can belong to other species.

1. Pimelyl-[Acyl-Carrier Protein] Methyl Ester Hydrolase (rxn16573_c), EC 3.1.1.85
   O-[S-(6-methoxycarbonylhexanoyl)pantetheine-4'-phosphoryl]-L-serine(1-) residue + H2O <-> 7-Hydroxy-7-oxoheptanoyl-[acyl-carrier protein] + Methanol  (cytosol)
   Genes: mbac:BN1209_0393

2. Biotin:CoA ligase (AMP-forming) (rxn00792_c), EC 6.2.1.11, 6.3.4.10, 6.3.4.11
   BIOT + ATP -> Biotinyl-5-AMP + PPi  (cytosol)
   Genes: sagn:W903_0921 or dga:DEGR_01000

3. Biotinyl-5'-AMP:apo-[carboxylase] ligase (AMP-forming) (rxn06864_c), EC 6.3.4.10, 6.3.4.11, 6.3.4.15
   Apo-[carboxylase] + Biotinyl-5-AMP <-> AMP + 2 H+ + Holo-[carboxylase]  (cytosol)
   Genes: sagn:W903_0921 or dga:DEGR_01000

4. 7,8-Diaminononanoate:carbon-dioxide cyclo-ligase (rxn27785_c), EC 6.3.3.3
   7-8-Diaminononanoate + ATP + CO2 -> Dethiobiotin + ADP + Phosphate + 3 H+  (cytosol)
   Genes: sgl:SG1466